One subsystem of iTZ479_v2 (SBGlab/SBG_GEMs), a genome-scale metabolic model of Thermotoga maritima MSB8: 4 reactions and 3 genes.

1. L-rhamnose isomerase, EC 5.3.1.14
   L-Rhamnose <-> L-Rhamnulose  (cytoplasm)
   Genes: TM_1071

2. rhamnulokinase, EC 2.7.1.5
   ATP + L-Rhamnulose -> ADP + H+ + L-Rhamnulose 1-phosphate  (cytoplasm)
   Genes: TM_1073

3. Rhamnulose-1-phosphate aldolase, EC 4.1.2.19
   L-Rhamnulose 1-phosphate <-> Dihydroxyacetone phosphate + L-Lactaldehyde  (cytoplasm)
   Genes: TM_1072

4. lactaldehyde dehydrogenase
   H2O + L-Lactaldehyde + Nicotinamide adenine dinucleotide <-> 2 H+ + L-Lactate + Nicotinamide adenine dinucleotide - reduced  (cytoplasm)

Subsystem: Rhamnose Metabolism